One subsystem of Latilactobacillus_curvatus_ELA204100_testmultiplegenomes (TheMEMOLab/SalmonMicrobialGenomeAtlas_SMGA), a genome-scale metabolic model of Latilactobacillus curvatus: 3 reactions and 4 genes.

1. glutamate racemase, EC 5.1.1.3
   D-Glutamate <-> L-glutamate  (cytosol)
   Genes: Latilactobacillus_curvatus_ELA204100__testmultiplegenomes.RAST.CDS.1128

2. Glutamine Synthetase, EC 6.3.1.2
   ATP + L-glutamate + Ammonium -> ADP + L-glutamine + H+ + phosphate  (cytosol)
   Genes: Latilactobacillus_curvatus_ELA204100__testmultiplegenomes.RAST.CDS.270

3. glutaminase, EC 1.4.1.13, 1.4.7.1, 3.5.1.2
   L-glutamine + H2O -> L-glutamate + Ammonium  (cytosol)
   Genes: Latilactobacillus_curvatus_ELA204100__testmultiplegenomes.RAST.CDS.623 or Latilactobacillus_curvatus_ELA204100__testmultiplegenomes.RAST.CDS.622

Genes: Latilactobacillus_curvatus_ELA204100__testmultiplegenomes.RAST.CDS.270, Latilactobacillus_curvatus_ELA204100__testmultiplegenomes.RAST.CDS.623, Latilactobacillus_curvatus_ELA204100__testmultiplegenomes.RAST.CDS.622, Latilactobacillus_curvatus_ELA204100__testmultiplegenomes.RAST.CDS.1128

Subsystem: Glutamate metabolism